Ruminiclostridium_3 (cgj-tang/MAMBO_MCMC_run): One carbon pool by folate
Organism: Ruminiclostridium papyrosolvens DSM 2782
11 reactions and 8 genes.
The model file names no subsystems; reactions are grouped by the subsystem or pathway that their identifiers have in BiGG, VMH, KEGG or MetaCyc, so a group may be only a fragment of its pathway.

- NADP + 5-Methyltetrahydrofolate <-> NADPH + H+ + 5-10-Methylenetetrahydrofolate in the cytosol_0. 5-methyltetrahydrofolate:NADP+ oxidoreductase (EC 1.5.1.20), encoded by (fig|588581.3.peg.742) or (fig|588581.3.peg.93).
- NADP + 5-10-Methylenetetrahydrofolate <-> NADPH + 5-10-Methenyltetrahydrofolate in the cytosol_0. 5,10-methylenetetrahydrofolate:NADP+ oxidoreductase (EC 1.5.1.5), encoded by (fig|588581.3.peg.808) and (fig|588581.3.peg.808).
- H2O + 5-10-Methenyltetrahydrofolate <-> H+ + 10-Formyltetrahydrofolate in the cytosol_0. 5,10-Methenyltetrahydrofolate 5-hydrolase(decyclizing) (EC 3.5.4.9), encoded by (fig|588581.3.peg.3095) or ((fig|588581.3.peg.808) and (fig|588581.3.peg.808)).
- ATP + Formate + Tetrahydrofolate <-> ADP + Phosphate + 10-Formyltetrahydrofolate in the cytosol_0. Formate:tetrahydrofolate ligase (ADP-forming) (EC 6.3.4.3), encoded by fig|588581.3.peg.3095.
- 2 H+ + Tetrahydrofolate + N-Formyl-GAR <-> H2O + 5-10-Methenyltetrahydrofolate + GAR in the cytosol_0. rxn03005 (EC 2.1.2.2), encoded by fig|588581.3.peg.1779.
- H2O + 5-10-Methenyltetrahydrofolate <-> H+ + 5-Formyltetrahydrofolate in the cytosol_0. S Aminomethyldihydrolipoylprotein 6S tetrahydrofolate aminomethyltransferase ammonia forming (EC 2.1.2.10), encoded by fig|588581.3.peg.1779.
- L-Glutamate + 5-Formyltetrahydrofolate <-> H+ + Tetrahydrofolate + N-Formyl-L-glutamate in the cytosol_0. 5-Formyltetrahydrofolate:L-glutamate N-formiminotransferase (EC 2.1.2.5), encoded by fig|588581.3.peg.4111.
- NADP + Tetrahydrofolate <-> NADPH + H+ + Dihydrofolate in the cytosol_0. 5,6,7,8-Tetrahydrofolate:NADP+ oxidoreductase (EC 1.5.1.3), encoded by fig|588581.3.peg.3579.
- NADP + Dihydrofolate <-> NADPH + H+ + Folate in the cytosol_0. Dihydrofolate:NADP+ oxidoreductase (EC 1.5.1.3), encoded by fig|588581.3.peg.3579.
- ATP + 5-Formyltetrahydrofolate -> ADP + Phosphate + 5-10-Methenyltetrahydrofolate in the cytosol_0. 5-Formyltetrahydrofolate cyclo-ligase (ADP-forming) (EC 6.3.3.2), encoded by fig|588581.3.peg.4024.
- NAD + 5-Methyltetrahydrofolate <-> NADH + H+ + 5-10-Methylenetetrahydrofolate in the cytosol_0. 5-methyltetrahydrofolate:NAD+ oxidoreductase (EC 1.5.1.20), encoded by (fig|588581.3.peg.742) or (fig|588581.3.peg.93).